A KEGG organism pathway
Organism: Brevundimonas sp. 'scallop' (Prokaryotes > Bacteria > Alphaproteobacteria > Brevundimonas)
Genes are placed on KEGG's reference pathway by orthology. The organism may not use every step.

[Interactions and regulation (reference wiring, genes placed by orthology)]
- E4341_04585 [pleC] activates E4341_06655 [pleD] by phosphorylation.
- E4341_04585 [pleC] inhibits E4341_06650 [divK] by dephosphorylation.
- E4341_04585 [pleC] binds E4341_04685 [divJ].
- E4341_06650 [divK] inhibits E4341_00135 [cckA].
- E4341_00135 [cckA] activates E4341_00120 [chpT] by phosphorylation.
- E4341_00120 [chpT] activates E4341_04715 [ctrA] by phosphorylation.
- E4341_00120 [chpT] inhibits E4341_04085 [cpdR] by phosphorylation.
- E4341_04715 [ctrA] induces expression of E4341_06650 [divK], E4341_05130 [ftsQ], ftsZ, ftsA, E4341_13030 [ftsW], murG, E4341_12960 [ccrM], E4341_01850 [flp]/E4341_03370 [flp] and E4341_06655 [pleD].
- E4341_04685 [divJ] activates E4341_06650 [divK] and E4341_06655 [pleD] by phosphorylation.
- dnaA induces expression of E4341_10815 [dnaB].
- E4341_08450 [lon] inhibits E4341_12960 [ccrM].
- The complex of E4341_08420 [clpP] + clpX inhibits E4341_04715 [ctrA].
- The complex of E4341_08420 [clpP] + clpX inhibits E4341_04085 [cpdR].

[Genes]
- E4341_08450: endopeptidase La [K01338; EC 3.4.21.53]
- E4341_08420: ATP-dependent Clp protease proteolytic subunit [K01358; EC 3.4.21.92]
- dnaA (E4341_00005): chromosomal replication initiator protein DnaA [K02313]
- E4341_10815: replicative DNA helicase [K02314; EC 5.6.2.3]
- E4341_06655: PleD family two-component system response regulator [K02488; EC 2.7.7.65]
- murG (E4341_13025): undecaprenyldiphospho-muramoylpentapeptide beta-N-acetylglucosaminyltransferase [K02563; EC 2.4.1.227]
- E4341_01850: Flp family type IVb pilin [K02651]
- E4341_03370: Flp family type IVb pilin [K02651]
- ftsZ (E4341_05145): cell division protein FtsZ [K03531]
- clpX (E4341_08435): ATP-dependent Clp protease ATP-binding subunit ClpX [K03544]
- E4341_13030: cell division protein FtsW [K03588; EC 2.4.99.28]
- E4341_05130: FtsQ-type POTRA domain-containing protein [K03589]
- ftsA (E4341_05135): cell division protein FtsA [K03590]
- E4341_04585: PAS domain S-box protein [K07716; EC 2.7.13.3]
- E4341_04685: HAMP domain-containing histidine kinase [K11357; EC 2.7.13.3]
- E4341_06650: response regulator [K11443]
- E4341_08670: RIP metalloprotease [K11749; EC 3.4.24.-]
- E4341_12960: site-specific DNA-methyltransferase [K13581; EC 2.1.1.72]
- E4341_04715: response regulator transcription factor [K13584]
- E4341_00135: response regulator [K13587; EC 2.7.13.3]
- E4341_00120: histidine phosphotransferase [K13588]
- E4341_04085: response regulator [K13589]
- E4341_09775: diguanylate cyclase [K13591]

The pathway described above: Cell cycle - Caulobacter - Brevundimonas sp. 'scallop'
KEGG pathway bres04112
Class: Cellular Processes > Cell growth and death

Cell cycle progression of Caulobacter crescentus is implemented by an elaborate transcriptional regulatory network. During the life cycle, Caulobacter divides asymmetrically producing two distinct cell types with specialized development programs. The sessile stalked cell immediately initiates a new round of division cycle, whereas the motile swarmer cell remains in the G1 phase for a defined interval before differentiating into the stalked cell and entering into the S phase. The division process is centered around three master regulator proteins, DnaA, GcrA, and CtrA. DnaA and GcrA together drive the synthesis of proteins needed to complete DNA replication. CtrA controls the transcription of a diverse group of genes, which are required for essential morphological, metabolic, and cell cycle events.
